B_thetaiotaomicron (behzadk/ParaGEM): Cell Envelope Biosynthesis
Organism: an organism or community that the file does not name
118 reactions and 43 genes.
The model file names no subsystems; reactions are grouped by the subsystem or pathway that their identifiers have in BiGG, VMH, KEGG or MetaCyc, so a group may be only a fragment of its pathway.

- Acetoacetyl-ACP + H+ + NADPH <=> (3R)-3-Hydroxyacyl-[acyl-carrier protein] + NADP+ in the cytosol. 3-oxoacyl-[acyl-carrier-protein] reductase (n-C4:0) (EC 1.1.1.100), encoded by AAO75237_1 or AAO77487_1 or AAO78876_1.
- (3R)-3-Hydroxyacyl-[acyl-carrier protein] => But-2-enoyl-[acyl-carrier protein] + H2O in the cytosol. 3-hydroxyacyl-[acyl-carrier-protein] dehydratase (n-C4:0) (EC 4.2.1.58), no gene assigned.
- But-2-enoyl-[acyl-carrier protein] + H+ + NADH => Butyryl-ACP (n-C4:0ACP) + NAD+ in the cytosol. Enoyl-[acyl-carrier-protein] reductase (NADH) (n-C4:0) (EC 2.3.1.-), encoded by AAO76662_1 or AAO79293_1.
- Butyryl-ACP (n-C4:0ACP) + H+ + Malonyl-[acyl-carrier protein] => 3-Oxohexanoyl-[acyl-carrier protein] + Acyl carrier protein + CO2 in the cytosol. 3-oxoacyl-[acyl-carrier-protein] synthase (n-C6:0) (EC 2.3.1.86), encoded by AAO75229_1 or AAO78464_1 or AAO78939_1.
- 3-Oxohexanoyl-[acyl-carrier protein] + H+ + NADPH <=> (R)-3-Hydroxyhexanoyl-[acyl-carrier protein] + NADP+ in the cytosol. 3-oxoacyl-[acyl-carrier-protein] reductase (n-C6:0) (EC 2.3.1.86), encoded by AAO75237_1 or AAO77487_1 or AAO78876_1.
- (R)-3-Hydroxyhexanoyl-[acyl-carrier protein] => H2O + Trans-Hex-2-enoyl-[acyl-carrier protein] in the cytosol. 3-hydroxyacyl-[acyl-carrier-protein] dehydratase (n-C6:0) (EC 4.2.1.59), no gene assigned.
- H+ + NADH + Trans-Hex-2-enoyl-[acyl-carrier protein] => Hexanoyl-ACP (n-C6:0ACP) + NAD+ in the cytosol. Enoyl-[acyl-carrier-protein] reductase (NADH) (n-C6:0) (EC 2.3.1.-), encoded by AAO76662_1 or AAO79293_1.
- H+ + Hexanoyl-ACP (n-C6:0ACP) + Malonyl-[acyl-carrier protein] => 3-Oxooctanoyl-[acyl-carrier protein] + Acyl carrier protein + CO2 in the cytosol. 3-oxoacyl-[acyl-carrier-protein] synthase (n-C8:0) (EC 2.3.1.86), encoded by AAO75229_1 or AAO78464_1 or AAO78939_1.
- 3-Oxooctanoyl-[acyl-carrier protein] + H+ + NADPH <=> (R)-3-Hydroxyoctanoyl-[acyl-carrier protein] + NADP+ in the cytosol. 3-oxoacyl-[acyl-carrier-protein] reductase (n-C8:0) (EC 2.3.1.86), encoded by AAO75237_1 or AAO77487_1 or AAO78876_1.
- (R)-3-Hydroxyoctanoyl-[acyl-carrier protein] => H2O + Trans-Oct-2-enoyl-[acyl-carrier protein] in the cytosol. 3-hydroxyacyl-[acyl-carrier-protein] dehydratase (n-C8:0) (EC 4.2.1.59), no gene assigned.
- H+ + NADH + Trans-Oct-2-enoyl-[acyl-carrier protein] => NAD+ + Octanoyl-ACP (n-C8:0ACP) in the cytosol. Enoyl-[acyl-carrier-protein] reductase (NADH) (n-C8:0) (EC 2.3.1.-), encoded by AAO76662_1 or AAO79293_1.
- H+ + Malonyl-[acyl-carrier protein] + Octanoyl-ACP (n-C8:0ACP) => 3-Oxodecanoyl-[acyl-carrier protein] + Acyl carrier protein + CO2 in the cytosol. 3-oxoacyl-[acyl-carrier-protein] synthase (n-C10:0) (EC 2.3.1.86), encoded by AAO75229_1 or AAO78464_1 or AAO78939_1.
- 3-Oxodecanoyl-[acyl-carrier protein] + H+ + NADPH <=> (R)-3-Hydroxydecanoyl-[acyl-carrier protein] + NADP+ in the cytosol. 3-oxoacyl-[acyl-carrier-protein] reductase (n-C10:0) (EC 2.3.1.86), encoded by AAO75237_1 or AAO77487_1 or AAO78876_1.
- (R)-3-Hydroxydecanoyl-[acyl-carrier protein] => H2O + Trans-Dec-2-enoyl-[acyl-carrier protein] in the cytosol. 3-hydroxyacyl-[acyl-carrier-protein] dehydratase (n-C10:0) (EC 4.2.1.59), no gene assigned.
- H+ + NADH + Trans-Dec-2-enoyl-[acyl-carrier protein] => Decanoyl-ACP (n-C10:0ACP) + NAD+ in the cytosol. Enoyl-[acyl-carrier-protein] reductase (NADH) (n-C10:0) (EC 2.3.1.-), encoded by AAO76662_1 or AAO79293_1.
- Decanoyl-ACP (n-C10:0ACP) + H+ + Malonyl-[acyl-carrier protein] => 3-Oxododecanoyl-[acyl-carrier protein] + Acyl carrier protein + CO2 in the cytosol. 3-oxoacyl-[acyl-carrier-protein] synthase (n-C12:0) (EC 2.3.1.86), encoded by AAO75229_1 or AAO78464_1 or AAO78939_1.
- 3-Oxododecanoyl-[acyl-carrier protein] + H+ + NADPH <=> (R)-3-Hydroxydodecanoyl-[acyl-carrier protein] + NADP+ in the cytosol. 3-oxoacyl-[acyl-carrier-protein] reductase (n-C12:0) (EC 2.3.1.86), encoded by AAO75237_1 or AAO77487_1 or AAO78876_1.
- (R)-3-Hydroxydodecanoyl-[acyl-carrier protein] => H2O + Trans-Dodec-2-enoyl-[acyl-carrier protein] in the cytosol. 3-hydroxyacyl-[acyl-carrier-protein] dehydratase (n-C12:0) (EC 4.2.1.59), no gene assigned.
- H+ + NADH + Trans-Dodec-2-enoyl-[acyl-carrier protein] => Dodecanoyl-ACP (n-C12:0ACP) + NAD+ in the cytosol. Enoyl-[acyl-carrier-protein] reductase (NADH) (n-C12:0) (EC 2.3.1.-), encoded by AAO76662_1 or AAO79293_1.
- Dodecanoyl-ACP (n-C12:0ACP) + H+ + Malonyl-[acyl-carrier protein] => 3-Oxotetradecanoyl-[acyl-carrier protein] + Acyl carrier protein + CO2 in the cytosol. 3-oxoacyl-[acyl-carrier-protein] synthase (n-C14:0) (EC 2.3.1.86), encoded by AAO75229_1 or AAO78464_1 or AAO78939_1.
- 3-Oxotetradecanoyl-[acyl-carrier protein] + H+ + NADPH <=> (R)-3-Hydroxytetradecanoyl-[acyl-carrier protein] + NADP+ in the cytosol. 3-oxoacyl-[acyl-carrier-protein] reductase (n-C14:0) (EC 2.3.1.86), encoded by AAO75237_1 or AAO77487_1 or AAO78876_1.
- (R)-3-Hydroxytetradecanoyl-[acyl-carrier protein] => H2O + Trans-Tetradec-2-enoyl-[acyl-carrier protein] in the cytosol. 3-hydroxyacyl-[acyl-carrier-protein] dehydratase (n-C14:0) (EC 4.2.1.59), no gene assigned.
- H+ + NADH + Trans-Tetradec-2-enoyl-[acyl-carrier protein] => Myristoyl-ACP (n-C14:0ACP) + NAD+ in the cytosol. Enoyl-[acyl-carrier-protein] reductase (NADH) (n-C14:0) (EC 2.3.1.-), encoded by AAO76662_1 or AAO79293_1.
- H+ + Malonyl-[acyl-carrier protein] + Myristoyl-ACP (n-C14:0ACP) => 3-Oxohexadecanoyl-[acyl-carrier protein] + Acyl carrier protein + CO2 in the cytosol. 3-oxoacyl-[acyl-carrier-protein] synthase (n-C16:0) (EC 2.3.1.86), encoded by AAO75229_1 or AAO78464_1 or AAO78939_1.
- 3-Oxohexadecanoyl-[acyl-carrier protein] + H+ + NADPH <=> R-3-hydroxypalmitoyl-[acyl-carrier protein] + NADP+ in the cytosol. 3-oxoacyl-[acyl-carrier-protein] reductase (n-C16:0) (EC 2.3.1.86), encoded by AAO75237_1 or AAO77487_1 or AAO78876_1.
- R-3-hydroxypalmitoyl-[acyl-carrier protein] => H2O + Trans-Hexadec-2-enoyl-[acyl-carrier protein] in the cytosol. 3-hydroxyacyl-[acyl-carrier-protein] dehydratase (n-C16:0) (EC 4.2.1.59), no gene assigned.
- H+ + NADH + Trans-Hexadec-2-enoyl-[acyl-carrier protein] => NAD+ + Palmitoyl-ACP (n-C16:0ACP) in the cytosol. Enoyl-[acyl-carrier-protein] reductase (NADH) (n-C16:0) (EC 1.3.1.9), encoded by AAO76662_1 or AAO79293_1.
- H+ + Malonyl-[acyl-carrier protein] + Palmitoyl-ACP (n-C16:0ACP) => 3-Oxooctadecanoyl-[acyl-carrier protein] + Acyl carrier protein + CO2 in the cytosol. 3-oxoacyl-[acyl-carrier-protein] synthase (n-C18:0) (EC 2.3.1.41), encoded by AAO75229_1 or AAO78464_1 or AAO78939_1.
- 3-Oxooctadecanoyl-[acyl-carrier protein] + H+ + NADPH <=> (R)-3-Hydroxyoctadecanoyl-[acyl-carrier protein] + NADP+ in the cytosol. 3-oxoacyl-[acyl-carrier-protein] reductase (n-C18:0) (EC 1.1.1.100), encoded by AAO75237_1 or AAO77487_1 or AAO78876_1.
- (R)-3-Hydroxyoctadecanoyl-[acyl-carrier protein] => H2O + Trans-octadec-2-enoyl-[acyl-carrier protein] in the cytosol. 3-hydroxyacyl-[acyl-carrier-protein] dehydratase (n-C18:0) (EC 4.2.1.61), no gene assigned.
- H+ + NADH + Trans-octadec-2-enoyl-[acyl-carrier protein] => NAD+ + Octadecanoyl-ACP (n-C18:0ACP) in the cytosol. Enoyl-[acyl-carrier-protein] reductase (NADH) (n-C18:0) (EC 1.3.1.9), encoded by AAO76662_1 or AAO79293_1.
- Acyl carrier protein + ATP + Tetradecanoate (n-C14:0) => AMP + Myristoyl-ACP (n-C14:0ACP) + Diphosphate in the cytosol. Acyl-[acyl-carrier-protein] synthetase (n-C14:0) (EC 6.2.1.20), encoded by AAO75791_1.
- Acyl carrier protein + ATP + Tetradecenoate (n-C14:1) => AMP + Diphosphate + Cis-tetradec-7-enoyl-[acyl-carrier protein] (n-C14:1) in the cytosol. Acyl-[acyl-carrier-protein] synthetase  (n-C14:1) (EC 6.2.1.20), encoded by AAO75791_1.
- H+ + Malonyl-[acyl-carrier protein] + Cis-tetradec-7-enoyl-[acyl-carrier protein] (n-C14:1) => 3-oxo-cis-palm-9-eoyl-[acyl-carrier protein] + Acyl carrier protein + CO2 in the cytosol. 3-oxoacyl-[acyl-carrier-protein] synthase (n-C16:1) (EC 2.3.1.41), encoded by AAO75229_1 or AAO78464_1 or AAO78939_1.
- 3-oxo-cis-palm-9-eoyl-[acyl-carrier protein] + H+ + NADPH => (R)-3-hydroxy-cis-palm-9-eoyl-[acyl-carrier protein] + NADP+ in the cytosol. 3-oxoacyl-[acyl-carrier-protein] reductase (n-C16:1) (EC 1.1.1.100), encoded by AAO75237_1 or AAO77487_1 or AAO78876_1.
- (R)-3-hydroxy-cis-palm-9-eoyl-[acyl-carrier protein] => H2O + Trans-3-cis-9-palmitoleoyl-[acyl-carrier protein] in the cytosol. 3-hydroxyacyl-[acyl-carrier-protein] dehydratase (n-C16:1) (EC 4.2.1.61), no gene assigned.
- H+ + NADH + Trans-3-cis-9-palmitoleoyl-[acyl-carrier protein] => Cis-hexadec-9-enoyl-[acyl-carrier protein] (n-C16:1) + NAD+ in the cytosol. Enoyl-[acyl-carrier-protein] reductase (NADH) (n-C16:1) (EC 1.3.1.9), encoded by AAO76662_1 or AAO79293_1.
- H+ + Cis-hexadec-9-enoyl-[acyl-carrier protein] (n-C16:1) + Malonyl-[acyl-carrier protein] => 3-oxo-cis-vacc-11-enoyl-[acyl-carrier protein] + Acyl carrier protein + CO2 in the cytosol. 3-oxoacyl-[acyl-carrier-protein] synthase (n-C18:1) (EC 2.3.1.179), encoded by AAO75229_1 or AAO78464_1 or AAO78939_1.
- 3-oxo-cis-vacc-11-enoyl-[acyl-carrier protein] + H+ + NADPH => (R)-3-hydroxy-cis-vacc-11-enoyl-[acyl-carrier protein] + NADP+ in the cytosol. 3-oxoacyl-[acyl-carrier-protein] reductase (n-C18:1) (EC 1.1.1.100), encoded by AAO75237_1 or AAO77487_1 or AAO78876_1.
- (R)-3-hydroxy-cis-vacc-11-enoyl-[acyl-carrier protein] => H2O + Trans-3-cis-11-vacceoyl-[acyl-carrier protein] in the cytosol. 3-hydroxyacyl-[acyl-carrier-protein] dehydratase (n-C18:1) (EC 4.2.1.61), no gene assigned.
- H+ + NADH + Trans-3-cis-11-vacceoyl-[acyl-carrier protein] => NAD+ + Cis-octadec-11-enoyl-[acyl-carrier protein] (n-C18:1) in the cytosol. Enoyl-[acyl-carrier-protein] reductase (NADH) (n-C18:1) (EC 1.3.1.9), encoded by AAO76662_1 or AAO79293_1.
- H+ + NADPH + Trans-3-cis-11-vacceoyl-[acyl-carrier protein] => NADP+ + Cis-octadec-11-enoyl-[acyl-carrier protein] (n-C18:1) in the cytosol. Enoyl-[acyl-carrier-protein] reductase (NADPH) (n-C18:1) (EC 1.3.1.10), encoded by AAO79293_1.
- Acyl carrier protein + ATP + Hexadecanoate (n-C16:0) => AMP + Palmitoyl-ACP (n-C16:0ACP) + Diphosphate in the cytosol. Acyl-[acyl-carrier-protein] synthetase  (n-C16:0) (EC 6.2.1.20), encoded by AAO75791_1.
- Acyl carrier protein + ATP + Hexadecenoate (n-C16:1) => AMP + Cis-hexadec-9-enoyl-[acyl-carrier protein] (n-C16:1) + Diphosphate in the cytosol. Acyl-[acyl-carrier-protein] synthetase  (n-C16:1), encoded by AAO75791_1.
- Acyl carrier protein + ATP + Octadecenoate (n-C18:1) => AMP + Cis-octadec-11-enoyl-[acyl-carrier protein] (n-C18:1) + Diphosphate in the cytosol. Acyl-[acyl-carrier-protein] synthetase  (n-C18:1), encoded by AAO75791_1.
- Acyl carrier protein + ATP + Octadecanoate (n-C18:0) => AMP + Octadecanoyl-ACP (n-C18:0ACP) + Diphosphate in the cytosol. Acyl-[acyl-carrier-protein] synthetase  (n-C18:0) (EC 6.2.1.20), encoded by AAO75791_1.
- Acyl carrier protein + ATP + Dodecanoate (n-C12:0) => AMP + Dodecanoyl-ACP (n-C12:0ACP) + Diphosphate in the cytosol. Acyl-[acyl-carrier-protein] synthetase  (n-C12:0) (EC 6.2.1.), encoded by AAO75791_1.
- Acyl carrier protein + ATP + Decanoate (n-C10:0) => AMP + Decanoyl-ACP (n-C10:0ACP) + Diphosphate in the cytosol. Acyl-[acyl-carrier-protein] synthetase  (n-C10:0) (EC 6.2.1.20), encoded by AAO75791_1.
- Acyl carrier protein + ATP + Octanoate (n-C8:0) => AMP + Octanoyl-ACP (n-C8:0ACP) + Diphosphate in the cytosol. Acyl-[acyl-carrier-protein] synthetase  (n-C8:0) (EC 6.2.1.), encoded by AAO75791_1.
- H+ + NADPH + Trans-3-cis-9-palmitoleoyl-[acyl-carrier protein] => Cis-hexadec-9-enoyl-[acyl-carrier protein] (n-C16:1) + NADP+ in the cytosol. Enoyl-[acyl-carrier-protein] reductase (NADPH) (n-C16:1) (EC 1.3.1.10), encoded by AAO79293_1.
- H2O + Cis-tetradec-7-enoyl-[acyl-carrier protein] (n-C14:1) => Acyl carrier protein + H+ + Tetradecenoate (n-C14:1) in the cytosol. Fatty-acyl-ACP hydrolase (EC 3.1.2.14), no gene assigned.
- H+ + NADPH + Trans-Hexadec-2-enoyl-[acyl-carrier protein] => NADP+ + Palmitoyl-ACP (n-C16:0ACP) in the cytosol. Enoyl-[acyl-carrier-protein] reductase (NADPH) (n-C16:0) (EC 1.3.1.10), encoded by AAO79293_1.
- H+ + NADPH + Trans-Tetradec-2-enoyl-[acyl-carrier protein] => Myristoyl-ACP (n-C14:0ACP) + NADP+ in the cytosol. Enoyl-[acyl-carrier-protein] reductase (NADPH) (n-C14:0) (EC 2.3.1.86), encoded by AAO79293_1.
- H+ + NADPH + Trans-Dodec-2-enoyl-[acyl-carrier protein] => Dodecanoyl-ACP (n-C12:0ACP) + NADP+ in the cytosol. Enoyl-[acyl-carrier-protein] reductase (NADPH) (n-C12:0) (EC 2.3.1.86), encoded by AAO79293_1.
- H+ + NADPH + Trans-Dec-2-enoyl-[acyl-carrier protein] => Decanoyl-ACP (n-C10:0ACP) + NADP+ in the cytosol. Enoyl-[acyl-carrier-protein] reductase (NADPH) (n-C10:0) (EC 2.3.1.86), encoded by AAO79293_1.
- Trans-Dec-2-enoyl-[acyl-carrier protein] <=> Cis-dec-3-enoyl-[acyl-carrier protein] (n-C10:1) in the cytosol. Trans-2-decenoyl-ACP isomerase, no gene assigned.
- Cis-dec-3-enoyl-[acyl-carrier protein] (n-C10:1) + H+ + Malonyl-[acyl-carrier protein] => 3-oxo-cis-dodec-5-enoyl-[acyl-carrier protein] + Acyl carrier protein + CO2 in the cytosol. 3-oxoacyl-[acyl-carrier-protein] synthase (n-C12:1) (EC 2.3.1.41), encoded by AAO75229_1 or AAO78464_1 or AAO78939_1.
- 3-oxo-cis-dodec-5-enoyl-[acyl-carrier protein] + H+ + NADPH => (R)-3-hydroxy-cis-dodec-5-enoyl-[acyl-carrier protein] + NADP+ in the cytosol. 3-oxoacyl-[acyl-carrier-protein] reductase (n-C12:1) (EC 1.1.1.100), encoded by AAO75237_1 or AAO77487_1 or AAO78876_1.
- (R)-3-hydroxy-cis-dodec-5-enoyl-[acyl-carrier protein] => H2O + Trans-3-cis-5-dodecenoyl-[acyl-carrier protein] in the cytosol. 3-hydroxyacyl-[acyl-carrier-protein] dehydratase (n-C12:1) (EC 4.2.1.61), no gene assigned.
- H+ + NADH + Trans-3-cis-5-dodecenoyl-[acyl-carrier protein] => Cis-dodec-5-enoyl-[acyl-carrier protein] (n-C12:1) + NAD+ in the cytosol. Enoyl-[acyl-carrier-protein] reductase (NADH) (n-C12:1) (EC 1.3.1.9), encoded by AAO76662_1 or AAO79293_1.
- Cis-dodec-5-enoyl-[acyl-carrier protein] (n-C12:1) + H+ + Malonyl-[acyl-carrier protein] => 3-oxo-cis-myristol-7-eoyl-[acyl-carrier protein] + Acyl carrier protein + CO2 in the cytosol. 3-oxoacyl-[acyl-carrier-protein] synthase (n-C14:1) (EC 2.3.1.41), encoded by AAO75229_1 or AAO78464_1 or AAO78939_1.
- 3-oxo-cis-myristol-7-eoyl-[acyl-carrier protein] + H+ + NADPH => (R)-3-hydroxy-cis-myristol-7-eoyl-[acyl-carrier protein] + NADP+ in the cytosol. 3-oxoacyl-[acyl-carrier-protein] reductase (n-C14:1) (EC 1.1.1.100), encoded by AAO75237_1 or AAO77487_1 or AAO78876_1.
- (R)-3-hydroxy-cis-myristol-7-eoyl-[acyl-carrier protein] => H2O + Trans-3-cis-7-myristoleoyl-[acyl-carrier protein] in the cytosol. 3-hydroxyacyl-[acyl-carrier-protein] dehydratase (n-C14:1) (EC 4.2.1.61), no gene assigned.
- H+ + NADH + Trans-3-cis-7-myristoleoyl-[acyl-carrier protein] => NAD+ + Cis-tetradec-7-enoyl-[acyl-carrier protein] (n-C14:1) in the cytosol. Enoyl-[acyl-carrier-protein] reductase (NADH) (n-C14:1) (EC 1.3.1.9), encoded by AAO76662_1 or AAO79293_1.
- H+ + NADPH + Trans-3-cis-7-myristoleoyl-[acyl-carrier protein] => NADP+ + Cis-tetradec-7-enoyl-[acyl-carrier protein] (n-C14:1) in the cytosol. Enoyl-[acyl-carrier-protein] reductase (NADPH) (n-C14:1) (EC 1.3.1.10), encoded by AAO79293_1.
- H+ + NADPH + Trans-3-cis-5-dodecenoyl-[acyl-carrier protein] => Cis-dodec-5-enoyl-[acyl-carrier protein] (n-C12:1) + NADP+ in the cytosol. Enoyl-[acyl-carrier-protein] reductase (NADPH) (n-C12:1) (EC 1.3.1.10), encoded by AAO79293_1.
- H+ + NADPH + Trans-Oct-2-enoyl-[acyl-carrier protein] => NADP+ + Octanoyl-ACP (n-C8:0ACP) in the cytosol. Enoyl-[acyl-carrier-protein] reductase (NADPH) (n-C8:0) (EC 2.3.1.86), encoded by AAO79293_1.
- H+ + NADPH + Trans-Hex-2-enoyl-[acyl-carrier protein] => Hexanoyl-ACP (n-C6:0ACP) + NADP+ in the cytosol. Enoyl-[acyl-carrier-protein] reductase (NADPH) (n-C6:0) (EC 2.3.1.86), encoded by AAO79293_1.
- But-2-enoyl-[acyl-carrier protein] + H+ + NADPH => Butyryl-ACP (n-C4:0ACP) + NADP+ in the cytosol. Enoyl-[acyl-carrier-protein] reductase (NADPH) (n-C4:0) (EC 2.3.1.86), encoded by AAO79293_1.
- 2 D-Alanine + ATP <=> ADP + D-Alanyl-D-alanine + H+ + Phosphate in the cytosol. D-alanine-D-alanine ligase (reversible) (EC 6.3.2.4), encoded by AAO78818_1.
- D-Alanyl-D-alanine + ATP + UDP-N-acetylmuramoyl-L-alanyl-D-gamma-glutamyl-meso-2,6-diaminopimelate => ADP + H+ + Phosphate + UDP-N-acetylmuramoyl-L-alanyl-D-glutamyl-meso-2,6-diaminopimeloyl-D-alanyl-D-alanine in the cytosol. UDP-N-acetylmuramoyl-L-alanyl-D-glutamyl-meso-2,6-diaminopimeloyl-D-alanyl-D-alanine synthetase (EC 6.3.2.10), encoded by AAO78749_1.
- Undecaprenyl phosphate + UDP-N-acetylmuramoyl-L-alanyl-D-glutamyl-meso-2,6-diaminopimeloyl-D-alanyl-D-alanine => Undecaprenyl-diphospho-N-acetylmuramoyl-L-alanyl-D-glutamyl-meso-2,6-diaminopimeloyl-D-alanyl-D-alanine + UMP in the cytosol. Phospho-N-acetylmuramoyl-pentapeptide-transferase (meso-2,6-diaminopimelate) (EC 2.7.8.13), encoded by AAO78557_1.
- UDP-N-acetyl-D-glucosamine + Undecaprenyl-diphospho-N-acetylmuramoyl-L-alanyl-D-glutamyl-meso-2,6-diaminopimeloyl-D-alanyl-D-alanine => H+ + Undecaprenyl-diphospho-N-acetylmuramoyl-(N-acetylglucosamine)-L-ala-D-glu-meso-2,6-diaminopimeloyl-D-ala-D-ala + UDP in the cytosol. UDP-N-acetylglucosamine-N-acetylmuramyl-(pentapeptide)pyrophosphoryl-undecaprenol N-acetylglucosamine transferase (EC 2.4.1.227), encoded by AAO78554_1.
- Undecaprenyl-diphospho-N-acetylmuramoyl-(N-acetylglucosamine)-L-ala-D-glu-meso-2,6-diaminopimeloyl-D-ala-D-ala [cytosol] <=> Undecaprenyl-diphospho-N-acetylmuramoyl-(N-acetylglucosamine)-L-ala-D-glu-meso-2,6-diaminopimeloyl-D-ala-D-ala [extracellular space]. PBP substrate translocator, no gene assigned.
- ATP [cytosol] + CoA [cytosol] + Decanoate (n-C10:0) [periplasm] + H+ [periplasm] => AMP [cytosol] + Decanoyl-CoA (n-C10:0CoA) [cytosol] + H+ [cytosol] + Diphosphate [cytosol]. Fatty-acid-CoA ligase (decanoate transport via vectoral Co-A coupling), encoded by AAO75791_1 or AAO77888_1.
- Decanoyl-CoA (n-C10:0CoA) + H2O => CoA + Decanoate (n-C10:0) + H+ in the cytosol. Fatty-acid-CoA thioesterase (decanoate) (EC 3.1.2.2), no gene assigned.
- ATP [cytosol] + CoA [cytosol] + Dodecanoate (n-C12:0) [periplasm] + H+ [periplasm] => AMP [cytosol] + Dodecanoyl-CoA (n-C12:0CoA) [cytosol] + H+ [cytosol] + Diphosphate [cytosol]. Fatty-acid-CoA ligase (dodecanoate transport via vectoral Co-A coupling), encoded by AAO75791_1 or AAO77888_1.
- Dodecanoyl-CoA (n-C12:0CoA) + H2O => CoA + Dodecanoate (n-C12:0) + H+ in the cytosol. Fatty-acid-CoA thioesterase (dodecanoate) (EC 3.1.2.2), no gene assigned.
- ATP [cytosol] + CoA [cytosol] + H+ [periplasm] + Tetradecanoate (n-C14:0) [periplasm] => AMP [cytosol] + H+ [cytosol] + Diphosphate [cytosol] + Tetradecanoyl-CoA (n-C14:0CoA) [cytosol]. Fatty-acid-CoA ligase (tetradecanoate transport via vectoral Co-A coupling), encoded by AAO75791_1 or AAO77888_1.
- ATP [cytosol] + CoA [cytosol] + H+ [periplasm] + Tetradecenoate (n-C14:1) [periplasm] => AMP [cytosol] + H+ [cytosol] + Diphosphate [cytosol] + Tetradecenoyl-CoA (n-C14:1CoA) [cytosol]. Fatty-acid-CoA ligase (tetradecenoate transport via vectoral Co-A coupling), encoded by AAO75791_1 or AAO77888_1.
- H2O + Tetradecenoyl-CoA (n-C14:1CoA) => CoA + H+ + Tetradecenoate (n-C14:1) in the cytosol. Fatty-acid-CoA thioesterase (tetradecenoate), no gene assigned.
- ATP [cytosol] + CoA [cytosol] + H+ [periplasm] + Hexadecanoate (n-C16:0) [periplasm] => AMP [cytosol] + H+ [cytosol] + Palmitoyl-CoA (n-C16:0CoA) [cytosol] + Diphosphate [cytosol]. Fatty-acid-CoA ligase (hexadecanoate transport via vectoral Co-A coupling), encoded by AAO75791_1 or AAO77888_1.
- H2O + Palmitoyl-CoA (n-C16:0CoA) => CoA + H+ + Hexadecanoate (n-C16:0) in the cytosol. Fatty-acid-CoA thioesterase (hexadecanoate) (EC 3.1.2.22), no gene assigned.
- ATP [cytosol] + CoA [cytosol] + H+ [periplasm] + Hexadecenoate (n-C16:1) [periplasm] => AMP [cytosol] + H+ [cytosol] + Hexadecenoyl-CoA (n-C16:1CoA) [cytosol] + Diphosphate [cytosol]. Fatty-acid-CoA ligase (hexadecenoate transport via vectoral Co-A coupling), encoded by AAO75791_1 or AAO77888_1.
- H2O + Hexadecenoyl-CoA (n-C16:1CoA) => CoA + H+ + Hexadecenoate (n-C16:1) in the cytosol. Fatty-acid-CoA thioesterase (hexadecenoate), no gene assigned.
- ATP [cytosol] + CoA [cytosol] + H+ [periplasm] + Octadecanoate (n-C18:0) [periplasm] => AMP [cytosol] + H+ [cytosol] + Diphosphate [cytosol] + Stearoyl-CoA (n-C18:0CoA) [cytosol]. Fatty-acid-CoA ligase (octadecanoate transport via vectoral Co-A coupling), encoded by AAO75791_1 or AAO77888_1.
- H2O + Stearoyl-CoA (n-C18:0CoA) => CoA + H+ + Octadecanoate (n-C18:0) in the cytosol. Fatty-acid-CoA thioesterase (octadecanoate) (EC 3.1.2.2), no gene assigned.
- ATP [cytosol] + CoA [cytosol] + H+ [periplasm] + Octadecenoate (n-C18:1) [periplasm] => AMP [cytosol] + H+ [cytosol] + Octadecenoyl-CoA (n-C18:1CoA) [cytosol] + Diphosphate [cytosol]. Fatty-acid-CoA ligase (octadecenoate transport via vectoral Co-A coupling), encoded by AAO75791_1 or AAO77888_1.
- H2O + Octadecenoyl-CoA (n-C18:1CoA) => CoA + H+ + Octadecenoate (n-C18:1) in the cytosol. Fatty-acid-CoA thioesterase (octadecenoate), no gene assigned.
- ATP [cytosol] + CoA [cytosol] + H+ [periplasm] + Hexanoate (n-C6:0) [periplasm] => AMP [cytosol] + H+ [cytosol] + Hexanoyl-CoA (n-C6:0CoA) [cytosol] + Diphosphate [cytosol]. Fatty-acid-CoA ligase (hexanoate transport via vectoral Co-A coupling), encoded by AAO75791_1 or AAO77888_1.
- H2O + Hexanoyl-CoA (n-C6:0CoA) => CoA + H+ + Hexanoate (n-C6:0) in the cytosol. Fatty-acid-CoA thioesterase (hexanoate), no gene assigned.
- ATP [cytosol] + CoA [cytosol] + H+ [periplasm] + Octanoate (n-C8:0) [periplasm] => AMP [cytosol] + H+ [cytosol] + Octanoyl-CoA (n-C8:0CoA) [cytosol] + Diphosphate [cytosol]. Fatty-acid-CoA ligase (octanoate transport via vectoral Co-A coupling), encoded by AAO75791_1 or AAO77888_1.
- H2O + Octanoyl-CoA (n-C8:0CoA) => CoA + H+ + Octanoate (n-C8:0) in the cytosol. Fatty-acid-CoA thioesterase (octanoate), no gene assigned.
- Acetyl-CoA + D-Glucosamine 1-phosphate => N-Acetyl-D-glucosamine 1-phosphate + CoA + H+ in the cytosol. Glucosamine-1-phosphate N-acetyltransferase (EC 2.3.1.157), encoded by AAO76740_1.
- N-Acetyl-D-glucosamine 1-phosphate + H+ + UTP => Diphosphate + UDP-N-acetyl-D-glucosamine in the cytosol. UDP-N-acetylglucosamine diphosphorylase (EC 2.7.7.23), encoded by AAO76740_1.
- Phosphoenolpyruvate + UDP-N-acetyl-D-glucosamine => Phosphate + UDP-N-acetyl-3-O-(1-carboxyvinyl)-D-glucosamine in the cytosol. UDP-N-acetylglucosamine 1-carboxyvinyltransferase (EC 2.5.1.7), encoded by AAO77112_1.
- H+ + NADPH + UDP-N-acetyl-3-O-(1-carboxyvinyl)-D-glucosamine => NADP+ + UDP-N-acetylmuramate in the cytosol. UDP-N-acetylenolpyruvoylglucosamine reductase (EC 1.3.1.98), encoded by AAO76475_1.
- L-Alanine + ATP + UDP-N-acetylmuramate => ADP + H+ + Phosphate + UDP-N-acetylmuramoyl-L-alanine in the cytosol. UDP-N-acetylmuramoyl-L-alanine synthetase (EC 6.3.2.8), encoded by AAO78553_1.
- ATP + D-Glutamate + UDP-N-acetylmuramoyl-L-alanine => ADP + H+ + Phosphate + UDP-N-acetylmuramoyl-L-alanyl-D-glutamate in the cytosol. UDP-N-acetylmuramoyl-L-alanyl-D-glutamate synthetase (EC 6.3.2.9), encoded by AAO78556_1.
- Meso-2,6-Diaminoheptanedioate + ATP + UDP-N-acetylmuramoyl-L-alanyl-D-glutamate => ADP + H+ + Phosphate + UDP-N-acetylmuramoyl-L-alanyl-D-gamma-glutamyl-meso-2,6-diaminopimelate in the cytosol. UDP-N-acetylmuramoyl-L-alanyl-D-glutamyl-meso-2,6-diaminopimelate synthetase (EC 6.3.2.13), encoded by AAO78558_1.
- CTP + D-Glucose 1-phosphate + H+ <=> Diphosphate + CDP-glucose in the cytosol. Alpha-D-glucose cytidylyltransferase (EC 2.7.7.33), encoded by AAO76458_1.
- CDP-glucose => H2O + CDP-4-dehydro-6-deoxy-D-glucose in the cytosol. CDP glucose 4 6 dehydratase (EC 4.2.1.45), no gene assigned.
- H+ + NADH + CDP-4-dehydro-6-deoxy-D-glucose => H2O + NAD+ + CDP-4-dehydro-3-6-dideoxy-D-glucose in the cytosol. CDP 4 dehydro 6 deoxyglucose reductase, no gene assigned.
- H+ + NADH + CDP-4-dehydro-3-6-dideoxy-D-glucose => NAD+ + CDP-abequose in the cytosol. CDP abequose synthase, no gene assigned.
- DTTP + D-Glucose 1-phosphate + H+ => DTDPglucose + Diphosphate in the cytosol. Glucose-1-phosphate thymidylyltransferase (EC 2.7.7.24), encoded by AAO75570_1 or AAO76458_1 or AAO77124_1.
- DTDPglucose => DTDP-4-dehydro-6-deoxy-D-glucose + H2O in the cytosol. DTDPglucose 4,6-dehydratase (EC 4.2.1.46), encoded by AAO75573_1 or AAO77123_1.
- DTDP-4-dehydro-6-deoxy-D-glucose => DTDP-4-dehydro-6-deoxy-L-mannose in the cytosol. DTDP-4-dehydrorhamnose 3,5-epimerase (EC 5.1.3.13), encoded by AAO75571_1 or AAO75935_1 or AAO76445_1 or AAO76456_1.
- DTDP-4-dehydro-6-deoxy-L-mannose + H+ + NADPH => DTDP-L-rhamnose + NADP+ in the cytosol. DTDP-4-dehydrorhamnose reductase (EC 1.1.1.133), encoded by AAO75572_1 or AAO75832_1 or AAO76837_1.
- D-Fructose 6-phosphate + L-Glutamine => D-Glucosamine 6-phosphate + L-Glutamate in the cytosol. Glutamine-fructose-6-phosphate transaminase (EC 2.6.1.16), encoded by AAO75661_1 or AAO78706_1.
- D-Glucosamine 1-phosphate <=> D-Glucosamine 6-phosphate in the cytosol. Phosphoglucosamine mutase (EC 5.4.2.10), no gene assigned.
- D-Glutamate <=> L-Glutamate in the cytosol. Glutamate racemase (EC 5.1.1.3), encoded by AAO78827_1.
- GDP + H+ + D-Mannose 1-phosphate => GDP-D-mannose + Phosphate in the cytosol. Mannose-1-phosphate guanylyltransferase (GDP) (EC 2.7.7.22), encoded by AAO75583_1 or AAO75665_1 or AAO77887_1.
- GDP-D-mannose + H2O => GDP + H+ + D-Mannose in the cytosol. GDP-mannose mannosyl hydrolase, no gene assigned.
- H2O + 1D-myo-Inositol 1-phosphate => Myo-Inositol + Phosphate in the cytosol. Myo-inositol 1-phosphatase (EC 3.1.3.25), encoded by AAO77907_1.
- Acetyl-CoA + Undecaprenyl diphosphate galactose-rhamnose-mannose-abequose => CoA + Undecaprenyl diphosphate galactose-rhamnose-mannose-abequose-acetyl in the cytosol. O-antigen Acetyl-Transferase, no gene assigned.
- H2O + Undecaprenyl diphosphate => H+ + Phosphate + Undecaprenyl phosphate in the cytosol. Undecaprenyl-diphosphatase, encoded by AAO78318_1.
- H2O + Undecaprenyl diphosphate => H+ + Phosphate + Undecaprenyl phosphate in the extracellular space. Undecaprenyl-diphosphatase (periplasm), encoded by AAO78318_1.
- H2O + 2 NAD+ + UDPglucose => 3 H+ + 2 NADH + UDP-D-glucuronate in the cytosol. UDPglucose 6-dehydrogenase (EC 1.1.1.22), encoded by AAO75706_1 or AAO75936_1 or AAO76448_1.

Genes: AAO75237_1, AAO77487_1, AAO78876_1, AAO75229_1, AAO78464_1, AAO78939_1, AAO75791_1, AAO78818_1, AAO76662_1, AAO79293_1, AAO77888_1, AAO76740_1, AAO76458_1, AAO75570_1, AAO77124_1, AAO75661_1, AAO78706_1, AAO78827_1, AAO75583_1, AAO75665_1, AAO77887_1, AAO77907_1, AAO78557_1, AAO75571_1, AAO75935_1, AAO76445_1, AAO76456_1, AAO75572_1, AAO75832_1, AAO76837_1, AAO75573_1, AAO77123_1, AAO78558_1, AAO77112_1, AAO78554_1, AAO78556_1, AAO78553_1, AAO76475_1, AAO78318_1, AAO75706_1, AAO75936_1, AAO76448_1, AAO78749_1